One subsystem of kbase_model (pg42876/Project_DraftModels), a genome-scale metabolic model of an organism or community that the file does not name: 21 reactions.
The model file names no subsystems; reactions are grouped by the subsystem or pathway that their identifiers have in BiGG, VMH, KEGG or MetaCyc, so a group may be only a fragment of its pathway.

1. acetate reversible transport via proton symport, EC 2.A.1.13.-
   Acetate [cytosol] + H+ [cytosol] -> H+ [extracellular space] + Acetate [extracellular space]

2. Methanol diffusion
   Methanol [extracellular space] <-> Methanol [cytosol]

3. L-proline transport in via proton symport
   H+ [extracellular space] + L-Proline [extracellular space] <-> L-Proline [cytosol] + H+ [cytosol]

4. spermidine transport in via proton antiport
   H+ [extracellular space] + Spermidine [cytosol] <-> Spermidine [extracellular space] + H+ [cytosol]

5. GLUt2
   H+ [extracellular space] + L-Glutamate [extracellular space] <-> H+ [cytosol] + L-Glutamate [cytosol]

6. S-adenosylmethionine permease SAM3
   H+ [extracellular space] + S-Adenosyl-L-methionine [extracellular space] <-> S-Adenosyl-L-methionine [cytosol] + H+ [cytosol]

7. Thiamine transporter
   Thiamin [extracellular space] + H+ [extracellular space] <-> H+ [cytosol] + Thiamin [cytosol]

8. L-cysteine reversible transport via proton symport
   H+ [extracellular space] + L-Cysteine [extracellular space] <-> L-Cysteine [cytosol] + H+ [cytosol]

9. Transport of putrescine, extracellular
   H+ [extracellular space] + Putrescine [extracellular space] <-> Putrescine [cytosol] + H+ [cytosol]

10. Pantothenate reversible transport via proton symport
   PAN [extracellular space] + H+ [extracellular space] <-> PAN [cytosol] + H+ [cytosol]

11. L-alanine transport in via proton symport
   L-Alanine [extracellular space] + H+ [extracellular space] <-> H+ [cytosol] + L-Alanine [cytosol]

12. L-methionine reversible transport via proton symport
   H+ [extracellular space] + L-Methionine [extracellular space] <-> H+ [cytosol] + L-Methionine [cytosol]

13. Cob(1)alamin transport via ABC system (periplasm), EC 3.6.3.33
   H2O [cytosol] + Cbl [extracellular space] + ATP [cytosol] <-> ADP [cytosol] + Phosphate [cytosol] + H+ [cytosol] + Cbl [cytosol]

14. Biotin uptake
   BIOT [extracellular space] + H+ [extracellular space] <-> H+ [cytosol] + BIOT [cytosol]

15. glycine transport in/out via proton symport, EC 2.A.3.1.-
   Glycine [extracellular space] + H+ [extracellular space] <-> Glycine [cytosol] + H+ [cytosol]

16. NADP transporter
   NADP [extracellular space] -> NADP [cytosol]

17. GABA-specific permease
   5-Aminolevulinate [extracellular space] + H+ [extracellular space] -> 5-Aminolevulinate [cytosol] + H+ [cytosol]

18. dTTP reversible uniport
   TTP [extracellular space] -> TTP [cytosol]

19. M-diaminopimelic acid ABC transport (periplasm), EC 7.4.2.-
   H2O [cytosol] + meso-2,6-Diaminopimelate [extracellular space] + ATP [cytosol] -> ADP [cytosol] + meso-2,6-Diaminopimelate [cytosol] + Phosphate [cytosol] + H+ [cytosol]

20. calcium transport in/out via proton antiporter, EC 2.A.19.-.-
   H+ [cytosol] + Ca2+ [extracellular space] -> Ca2+ [cytosol] + H+ [extracellular space]

21. glutathione (ox) transport via diffusion (extracellular to periplasm)
   Oxidized glutathione [extracellular space] -> Oxidized glutathione [cytosol]

Subsystem: Transport, extracellular